Nitrogen metabolism in Klebsiella pneumoniae UHKPC 52
Subsystem of AGORA2 Klebsiella pneumoniae UHKPC 52, a genome-scale metabolic model of Klebsiella pneumoniae UHKPC 52, version 2.01. It holds 4 reactions and 4 genes.
Reactions are grouped by the subsystem they have in other AGORA2 strains.

1. NADH:hydroxylamine oxidoreductase
   Water + Nicotinamide adenine dinucleotide + Ammonium <-> 2 proton + Hydroxylamine + Nicotinamide adenine dinucleotide - reduced  (cytoplasm)
   Genes: WP_002896412.1 or Y974_RS01765

2. nitric oxide dioxygenase, EC 1.14.12.17
   Nicotinamide adenine dinucleotide - reduced + 2 Nitric oxide + 2 O2 -> proton + Nicotinamide adenine dinucleotide + 2 Nitrate  (cytoplasm)
   Genes: Y974_RS16840
   MetaNetX MNXR3849

3. nitrate reductase NADPH, EC 1.7.1.3
   proton + Nicotinamide adenine dinucleotide phosphate - reduced + Nitrate -> Water + Nicotinamide adenine dinucleotide phosphate + Nitrite  (cytoplasm)
   Genes: Y974_RS06325
   MetaNetX MNXR6576

4. nitric oxide dioxygenase, EC 1.14.12.17
   Nicotinamide adenine dinucleotide phosphate - reduced + 2 Nitric oxide + 2 O2 -> proton + Nicotinamide adenine dinucleotide phosphate + 2 Nitrate  (cytoplasm)
   Genes: Y974_RS16840
   MetaNetX MNXR3850

Genes: WP_002896412.1, Y974_RS01765, Y974_RS16840, Y974_RS06325